Pathway: Metabolic pathways - Mucilaginibacter gossypii (part 1 of 8)
KEGG pathway mgos01100
Organism: Mucilaginibacter gossypii (Prokaryotes > Bacteria > Bacteroidota > Mucilaginibacter)
The steps and any description are KEGG's general ones. This genome's genes are matched to them by orthology.
Class: Pathway map

Fatty acid biosynthesis, elongation (module M00083, complete in this genome)
1. Acetyl-[acyl-carrier protein] + Malonyl-[acyl-carrier protein] <=> Acetoacetyl-[acp]. Acetyl-[acyl-carrier protein] + Malonyl-[acyl-carrier protein] <=> Acetoacetyl-[acp] + CO2 + Acyl-carrier protein (R04355, EC 2.3.1.179, 2.3.1.41). Catalysed by 3-oxoacyl-[acyl-carrier-protein] synthase I: DIU38_025980, DIU38_026010, DIU38_026030; 3-oxoacyl-[acyl-carrier-protein] synthase II: fabF (DIU38_014985), fabF (DIU38_023485).
2. Acetoacetyl-[acp] <=> (3R)-3-Hydroxybutanoyl-[acyl-carrier protein]. (3R)-3-Hydroxybutanoyl-[acyl-carrier protein] + NADP+ <=> Acetoacetyl-[acp] + NADPH + H+ (R04533, EC 1.1.1.100). Catalysed by 3-oxoacyl-[acyl-carrier protein] reductase: DIU38_007930, DIU38_023690, DIU38_023820, DIU38_023825, fabG (DIU38_025970), DIU38_026265, fabG (DIU38_032510).
3. (3R)-3-Hydroxybutanoyl-[acyl-carrier protein] <=> But-2-enoyl-[acyl-carrier protein]. (3R)-3-Hydroxybutanoyl-[acyl-carrier protein] <=> But-2-enoyl-[acyl-carrier protein] + H2O (R04428, EC 4.2.1.59). Catalysed by 3-hydroxyacyl-[acyl-carrier-protein] dehydratase: DIU38_026055; UDP-3-O-[3-hydroxymyristoyl] N-acetylglucosamine deacetylase / 3-hydroxyacyl-[acyl-carrier-protein] dehydratase: DIU38_026985.
4. But-2-enoyl-[acyl-carrier protein] <=> Butyryl-[acp]. Butyryl-[acp] + NAD+ <=> But-2-enoyl-[acyl-carrier protein] + NADH + H+ (R04429, EC 1.3.1.9). Catalysed by enoyl-[acyl-carrier protein] reductase I: DIU38_000175. Alternatively: Butyryl-[acp] + NADP+ <=> But-2-enoyl-[acyl-carrier protein] + NADPH + H+ (R04430, EC 1.3.1.10). Catalysed by enoyl-[acyl-carrier protein] reductase I: DIU38_000175.
5. Butyryl-[acp] + Malonyl-[acyl-carrier protein] <=> 3-Oxohexanoyl-[acp]. Butyryl-[acp] + Malonyl-[acyl-carrier protein] <=> 3-Oxohexanoyl-[acp] + CO2 + Acyl-carrier protein (R04952, EC 2.3.1.179, 2.3.1.41). Catalysed by 3-oxoacyl-[acyl-carrier-protein] synthase I: DIU38_025980, DIU38_026010, DIU38_026030; 3-oxoacyl-[acyl-carrier-protein] synthase II: fabF.
6. 3-Oxohexanoyl-[acp] <=> (3R)-3-Hydroxyhexanoyl-[acyl-carrier protein]. (3R)-3-Hydroxyhexanoyl-[acyl-carrier protein] + NADP+ <=> 3-Oxohexanoyl-[acp] + NADPH + H+ (R04953, EC 1.1.1.100). Catalysed by 3-oxoacyl-[acyl-carrier protein] reductase: DIU38_007930, DIU38_023690, DIU38_023820, DIU38_023825, fabG, DIU38_026265.
7. (3R)-3-Hydroxyhexanoyl-[acyl-carrier protein] <=> trans-Hex-2-enoyl-[acp]. (3R)-3-Hydroxyhexanoyl-[acyl-carrier protein] <=> trans-Hex-2-enoyl-[acp] + H2O (R04954, EC 4.2.1.59). Catalysed by 3-hydroxyacyl-[acyl-carrier-protein] dehydratase: DIU38_026055; UDP-3-O-[3-hydroxymyristoyl] N-acetylglucosamine deacetylase / 3-hydroxyacyl-[acyl-carrier-protein] dehydratase: DIU38_026985.
8. trans-Hex-2-enoyl-[acp] <=> Hexanoyl-[acp]. Hexanoyl-[acp] + NAD+ <=> trans-Hex-2-enoyl-[acp] + NADH + H+ (R04955, EC 1.3.1.9). Catalysed by enoyl-[acyl-carrier protein] reductase I: DIU38_000175. Alternatively: Hexanoyl-[acp] + NADP+ <=> trans-Hex-2-enoyl-[acp] + NADPH + H+ (R04956, EC 1.3.1.10). Catalysed by enoyl-[acyl-carrier protein] reductase I: DIU38_000175.
9. Hexanoyl-[acp] + Malonyl-[acyl-carrier protein] <=> 3-Oxooctanoyl-[acp]. Hexanoyl-[acp] + Malonyl-[acyl-carrier protein] <=> 3-Oxooctanoyl-[acp] + CO2 + Acyl-carrier protein (R04957, EC 2.3.1.179, 2.3.1.41). Catalysed by 3-oxoacyl-[acyl-carrier-protein] synthase I: DIU38_025980, DIU38_026010, DIU38_026030; 3-oxoacyl-[acyl-carrier-protein] synthase II: fabF.
10. 3-Oxooctanoyl-[acp] <=> (3R)-3-Hydroxyoctanoyl-[acyl-carrier protein]. (3R)-3-Hydroxyoctanoyl-[acyl-carrier protein] + NADP+ <=> 3-Oxooctanoyl-[acp] + NADPH + H+ (R04536, EC 1.1.1.100). Catalysed by 3-oxoacyl-[acyl-carrier protein] reductase: DIU38_007930, DIU38_023690, DIU38_023820, DIU38_023825, fabG, DIU38_026265.
11. (3R)-3-Hydroxyoctanoyl-[acyl-carrier protein] <=> trans-Oct-2-enoyl-[acp]. (3R)-3-Hydroxyoctanoyl-[acyl-carrier protein] <=> trans-Oct-2-enoyl-[acp] + H2O (R04537, EC 4.2.1.59). Catalysed by 3-hydroxyacyl-[acyl-carrier-protein] dehydratase: DIU38_026055; UDP-3-O-[3-hydroxymyristoyl] N-acetylglucosamine deacetylase / 3-hydroxyacyl-[acyl-carrier-protein] dehydratase: DIU38_026985.
12. trans-Oct-2-enoyl-[acp] <=> Octanoyl-[acp]. Octanoyl-[acp] + NAD+ <=> trans-Oct-2-enoyl-[acp] + NADH + H+ (R04958, EC 1.3.1.9). Catalysed by enoyl-[acyl-carrier protein] reductase I: DIU38_000175. Alternatively: Octanoyl-[acp] + NADP+ <=> trans-Oct-2-enoyl-[acp] + NADPH + H+ (R04959, EC 1.3.1.10). Catalysed by enoyl-[acyl-carrier protein] reductase I: DIU38_000175.
13. Octanoyl-[acp] + Malonyl-[acyl-carrier protein] <=> 3-Oxodecanoyl-[acp]. Octanoyl-[acp] + Malonyl-[acyl-carrier protein] <=> 3-Oxodecanoyl-[acp] + CO2 + Acyl-carrier protein (R04960, EC 2.3.1.179, 2.3.1.41). Catalysed by 3-oxoacyl-[acyl-carrier-protein] synthase I: DIU38_025980, DIU38_026010, DIU38_026030; 3-oxoacyl-[acyl-carrier-protein] synthase II: fabF.
14. 3-Oxodecanoyl-[acp] <=> (3R)-3-Hydroxydecanoyl-[acyl-carrier protein]. (3R)-3-Hydroxydecanoyl-[acyl-carrier protein] + NADP+ <=> 3-Oxodecanoyl-[acp] + NADPH (R04534, EC 1.1.1.100). Catalysed by 3-oxoacyl-[acyl-carrier protein] reductase: DIU38_007930, DIU38_023690, DIU38_023820, DIU38_023825, fabG, DIU38_026265.
15. (3R)-3-Hydroxydecanoyl-[acyl-carrier protein] <=> trans-Dec-2-enoyl-[acp]. (3R)-3-Hydroxydecanoyl-[acyl-carrier protein] <=> trans-Dec-2-enoyl-[acp] + H2O (R04535, EC 4.2.1.59). Catalysed by 3-hydroxyacyl-[acyl-carrier-protein] dehydratase: DIU38_026055; UDP-3-O-[3-hydroxymyristoyl] N-acetylglucosamine deacetylase / 3-hydroxyacyl-[acyl-carrier-protein] dehydratase: DIU38_026985.
16. trans-Dec-2-enoyl-[acp] <=> Decanoyl-[acp]. Decanoyl-[acp] + NAD+ <=> trans-Dec-2-enoyl-[acp] + NADH + H+ (R04961, EC 1.3.1.9). Catalysed by enoyl-[acyl-carrier protein] reductase I: DIU38_000175. Alternatively: Decanoyl-[acp] + NADP+ <=> trans-Dec-2-enoyl-[acp] + NADPH + H+ (R04962, EC 1.3.1.10). Catalysed by enoyl-[acyl-carrier protein] reductase I: DIU38_000175.
17. Decanoyl-[acp] + Malonyl-[acyl-carrier protein] <=> 3-Oxododecanoyl-[acp]. Decanoyl-[acp] + Malonyl-[acyl-carrier protein] <=> 3-Oxododecanoyl-[acp] + CO2 + Acyl-carrier protein (R04963, EC 2.3.1.179, 2.3.1.41). Catalysed by 3-oxoacyl-[acyl-carrier-protein] synthase I: DIU38_025980, DIU38_026010, DIU38_026030; 3-oxoacyl-[acyl-carrier-protein] synthase II: fabF.
18. 3-Oxododecanoyl-[acp] <=> (3R)-3-Hydroxydodecanoyl-[acyl-carrier protein]. (3R)-3-Hydroxydodecanoyl-[acyl-carrier protein] + NADP+ <=> 3-Oxododecanoyl-[acp] + NADPH + H+ (R04964, EC 1.1.1.100). Catalysed by 3-oxoacyl-[acyl-carrier protein] reductase: DIU38_007930, DIU38_023690, DIU38_023820, DIU38_023825, fabG, DIU38_026265.
19. (3R)-3-Hydroxydodecanoyl-[acyl-carrier protein] <=> trans-Dodec-2-enoyl-[acp]. (3R)-3-Hydroxydodecanoyl-[acyl-carrier protein] <=> trans-Dodec-2-enoyl-[acp] + H2O (R04965, EC 4.2.1.59). Catalysed by 3-hydroxyacyl-[acyl-carrier-protein] dehydratase: DIU38_026055; UDP-3-O-[3-hydroxymyristoyl] N-acetylglucosamine deacetylase / 3-hydroxyacyl-[acyl-carrier-protein] dehydratase: DIU38_026985.
20. trans-Dodec-2-enoyl-[acp] <=> Dodecanoyl-[acyl-carrier protein]. Dodecanoyl-[acyl-carrier protein] + NAD+ <=> trans-Dodec-2-enoyl-[acp] + NADH + H+ (R04724, EC 1.3.1.9). Catalysed by enoyl-[acyl-carrier protein] reductase I: DIU38_000175. Alternatively: Dodecanoyl-[acyl-carrier protein] + NADP+ <=> trans-Dodec-2-enoyl-[acp] + NADPH + H+ (R04725, EC 1.3.1.10). Catalysed by enoyl-[acyl-carrier protein] reductase I: DIU38_000175.
21. Dodecanoyl-[acyl-carrier protein] + Malonyl-[acyl-carrier protein] <=> 3-Oxotetradecanoyl-[acp]. Dodecanoyl-[acyl-carrier protein] + Malonyl-[acyl-carrier protein] <=> 3-Oxotetradecanoyl-[acp] + CO2 + Acyl-carrier protein (R04726, EC 2.3.1.179, 2.3.1.41). Catalysed by 3-oxoacyl-[acyl-carrier-protein] synthase I: DIU38_025980, DIU38_026010, DIU38_026030; 3-oxoacyl-[acyl-carrier-protein] synthase II: fabF.
22. 3-Oxotetradecanoyl-[acp] <=> (3R)-3-Hydroxytetradecanoyl-[acyl-carrier protein]. (3R)-3-Hydroxytetradecanoyl-[acyl-carrier protein] + NADP+ <=> 3-Oxotetradecanoyl-[acp] + NADPH + H+ (R04566, EC 1.1.1.100). Catalysed by 3-oxoacyl-[acyl-carrier protein] reductase: DIU38_007930, DIU38_023690, DIU38_023820, DIU38_023825, fabG, DIU38_026265.
23. (3R)-3-Hydroxytetradecanoyl-[acyl-carrier protein] <=> trans-Tetradec-2-enoyl-[acp]. (3R)-3-Hydroxytetradecanoyl-[acyl-carrier protein] <=> trans-Tetradec-2-enoyl-[acp] + H2O (R04568, EC 4.2.1.59). Catalysed by 3-hydroxyacyl-[acyl-carrier-protein] dehydratase: DIU38_026055; UDP-3-O-[3-hydroxymyristoyl] N-acetylglucosamine deacetylase / 3-hydroxyacyl-[acyl-carrier-protein] dehydratase: DIU38_026985.
24. trans-Tetradec-2-enoyl-[acp] <=> Tetradecanoyl-[acp]. Tetradecanoyl-[acp] + NAD+ <=> trans-Tetradec-2-enoyl-[acp] + NADH + H+ (R04966, EC 1.3.1.9). Catalysed by enoyl-[acyl-carrier protein] reductase I: DIU38_000175. Alternatively: Tetradecanoyl-[acp] + NADP+ <=> trans-Tetradec-2-enoyl-[acp] + NADPH + H+ (R04967, EC 1.3.1.10). Catalysed by enoyl-[acyl-carrier protein] reductase I: DIU38_000175.
25. Tetradecanoyl-[acp] + Malonyl-[acyl-carrier protein] <=> 3-Oxohexadecanoyl-[acp]. Tetradecanoyl-[acp] + Malonyl-[acyl-carrier protein] <=> 3-Oxohexadecanoyl-[acp] + CO2 + Acyl-carrier protein (R04968, EC 2.3.1.179, 2.3.1.41). Catalysed by 3-oxoacyl-[acyl-carrier-protein] synthase I: DIU38_025980, DIU38_026010, DIU38_026030; 3-oxoacyl-[acyl-carrier-protein] synthase II: fabF.
26. 3-Oxohexadecanoyl-[acp] <=> (3R)-3-Hydroxypalmitoyl-[acyl-carrier protein]. (3R)-3-Hydroxypalmitoyl-[acyl-carrier protein] + NADP+ <=> 3-Oxohexadecanoyl-[acp] + NADPH + H+ (R04543, EC 1.1.1.100). Catalysed by 3-oxoacyl-[acyl-carrier protein] reductase: DIU38_007930, DIU38_023690, DIU38_023820, DIU38_023825, fabG, DIU38_026265.
27. (3R)-3-Hydroxypalmitoyl-[acyl-carrier protein] <=> trans-Hexadec-2-enoyl-[acp]. (3R)-3-Hydroxypalmitoyl-[acyl-carrier protein] <=> trans-Hexadec-2-enoyl-[acp] + H2O (R04544, EC 4.2.1.59). Catalysed by 3-hydroxyacyl-[acyl-carrier-protein] dehydratase: DIU38_026055; UDP-3-O-[3-hydroxymyristoyl] N-acetylglucosamine deacetylase / 3-hydroxyacyl-[acyl-carrier-protein] dehydratase: DIU38_026985.
28. trans-Hexadec-2-enoyl-[acp] <=> Hexadecanoyl-[acp]. Hexadecanoyl-[acp] + NAD+ <=> trans-Hexadec-2-enoyl-[acp] + NADH + H+ (R04969, EC 1.3.1.9). Catalysed by enoyl-[acyl-carrier protein] reductase I: DIU38_000175. Alternatively: Hexadecanoyl-[acp] + NADP+ <=> trans-Hexadec-2-enoyl-[acp] + NADPH + H+ (R04970, EC 1.3.1.10). Catalysed by enoyl-[acyl-carrier protein] reductase I: DIU38_000175.

Tetrahydrofolate biosynthesis, GTP => THF (module M00126, complete in this genome)
1. GTP <=> Formamidopyrimidine nucleoside triphosphate. GTP + H2O <=> Formamidopyrimidine nucleoside triphosphate (R00428, EC 3.5.4.16). Catalysed by GTP cyclohydrolase IA: folE (DIU38_007935), folE (DIU38_024775).
2. Formamidopyrimidine nucleoside triphosphate <=> 2,5-Diaminopyrimidine nucleoside triphosphate. Formamidopyrimidine nucleoside triphosphate + H2O <=> 2,5-Diaminopyrimidine nucleoside triphosphate + Formate (R05046, EC 3.5.4.16). Catalysed by GTP cyclohydrolase IA: folE.
3. 2,5-Diaminopyrimidine nucleoside triphosphate <=> 2,5-Diamino-6-(5'-triphosphoryl-3',4'-trihydroxy-2'-oxopentyl)-amino-4-oxopyrimidine (R05048, EC 3.5.4.16). Catalysed by GTP cyclohydrolase IA: folE.
4. 2,5-Diamino-6-(5'-triphosphoryl-3',4'-trihydroxy-2'-oxopentyl)-amino-4-oxopyrimidine <=> 7,8-Dihydroneopterin 3'-triphosphate. 7,8-Dihydroneopterin 3'-triphosphate + H2O <=> 2,5-Diamino-6-(5'-triphosphoryl-3',4'-trihydroxy-2'-oxopentyl)-amino-4-oxopyrimidine (R04639, EC 3.5.4.16). Catalysed by GTP cyclohydrolase IA: folE.
5. 7,8-Dihydroneopterin 3'-triphosphate <=> Dihydroneopterin phosphate. Reaction R04638. No gene is listed for this step.
6. Dihydroneopterin phosphate <=> 7,8-Dihydroneopterin. Reaction R04621. No gene is listed for this step.
* Alternative to steps 5-6: 7,8-Dihydroneopterin 3'-triphosphate <=> 7,8-Dihydroneopterin. 7,8-Dihydroneopterin 3'-triphosphate + 3 H2O <=> 7,8-Dihydroneopterin + 3 Orthophosphate (R04620, EC 3.1.3.1). Catalysed by alkaline phosphatase: DIU38_013620.
7. 7,8-Dihydroneopterin <=> 6-(Hydroxymethyl)-7,8-dihydropterin. 7,8-Dihydroneopterin <=> Glycolaldehyde + 6-(Hydroxymethyl)-7,8-dihydropterin (R03504, EC 4.1.2.25). Catalysed by 7,8-dihydroneopterin aldolase/epimerase/oxygenase: folB (DIU38_011485).
8. 6-(Hydroxymethyl)-7,8-dihydropterin <=> 6-Hydroxymethyl-7,8-dihydropterin diphosphate. ATP + 6-(Hydroxymethyl)-7,8-dihydropterin <=> AMP + 6-Hydroxymethyl-7,8-dihydropterin diphosphate (R03503, EC 2.7.6.3). Catalysed by 2-amino-4-hydroxy-6-hydroxymethyldihydropteridine diphosphokinase: folK (DIU38_005110).
9. From the product of step 7: 6-(Hydroxymethyl)-7,8-dihydropterin <=> Dihydropteroate. 6-(Hydroxymethyl)-7,8-dihydropterin + 4-Aminobenzoate <=> Dihydropteroate + H2O (R03066, EC 2.5.1.15). Catalysed by dihydropteroate synthase: folP (DIU38_019880).
10. From the product of step 8: 6-Hydroxymethyl-7,8-dihydropterin diphosphate <=> Dihydropteroate. 6-Hydroxymethyl-7,8-dihydropterin diphosphate + 4-Aminobenzoate <=> Diphosphate + Dihydropteroate (R03067, EC 2.5.1.15). Catalysed by dihydropteroate synthase: folP.
11. Dihydropteroate <=> Dihydrofolate. ATP + Dihydropteroate + L-Glutamate <=> ADP + Orthophosphate + Dihydrofolate (R02237, EC 6.3.2.12, 6.3.2.17). Catalysed by dihydrofolate synthase / folylpolyglutamate synthase: DIU38_017065.
12. Dihydrofolate <=> Tetrahydrofolate. Tetrahydrofolate + NAD+ <=> Dihydrofolate + NADH + H+ (R00936, EC 1.5.1.3). Catalysed by dihydrofolate reductase: DIU38_004995. Alternatively: Tetrahydrofolate + NADP+ <=> Dihydrofolate + NADPH + H+ (R00939, EC 1.5.1.3). Catalysed by dihydrofolate reductase: DIU38_004995.

Pentose phosphate pathway (Pentose phosphate cycle) (module M00004, complete in this genome)
1. beta-D-Glucose 6-phosphate <=> D-Glucono-1,5-lactone 6-phosphate. beta-D-Glucose 6-phosphate + NADP+ <=> D-Glucono-1,5-lactone 6-phosphate + NADPH + H+ (R02736, EC 1.1.1.363, 1.1.1.49). Catalysed by glucose-6-phosphate 1-dehydrogenase: zwf (DIU38_028465). Alternatively: beta-D-Glucose 6-phosphate + NAD+ <=> D-Glucono-1,5-lactone 6-phosphate + NADH + H+ (R10907, EC 1.1.1.363). Catalysed by glucose-6-phosphate 1-dehydrogenase: zwf.
2. D-Glucono-1,5-lactone 6-phosphate <=> 6-Phospho-D-gluconate. D-Glucono-1,5-lactone 6-phosphate + H2O <=> 6-Phospho-D-gluconate (R02035, EC 3.1.1.31). Catalysed by 6-phosphogluconolactonase: pgl (DIU38_028460); 6-phosphogluconolactonase: DIU38_027265.
3. 6-Phospho-D-gluconate <=> D-Ribulose 5-phosphate. 6-Phospho-D-gluconate + NADP+ <=> D-Ribulose 5-phosphate + CO2 + NADPH + H+ (R01528, EC 1.1.1.44). Catalysed by 6-phosphogluconate dehydrogenase: gndA (DIU38_028470). Alternatively: 6-Phospho-D-gluconate + NAD+ <=> D-Ribulose 5-phosphate + CO2 + NADH + H+ (R10221, EC 1.1.1.343). Catalysed by 6-phosphogluconate dehydrogenase: gndA.
4. D-Ribulose 5-phosphate <=> D-Xylulose 5-phosphate (R01529, EC 5.1.3.1). Catalysed by ribulose-phosphate 3-epimerase: DIU38_007415.
5. From the product of step 3: D-Ribulose 5-phosphate <=> D-Ribose 5-phosphate. D-Ribose 5-phosphate <=> D-Ribulose 5-phosphate (R01056, EC 5.3.1.6). Catalysed by ribose 5-phosphate isomerase A: rpiA (DIU38_007620), rpiA (DIU38_028485); ribose 5-phosphate isomerase B: rpiB (DIU38_023425).
6. D-Ribose 5-phosphate + D-Xylulose 5-phosphate <=> Sedoheptulose 7-phosphate + D-Glyceraldehyde 3-phosphate. Sedoheptulose 7-phosphate + D-Glyceraldehyde 3-phosphate <=> D-Ribose 5-phosphate + D-Xylulose 5-phosphate (R01641, EC 2.2.1.1). Catalysed by transketolase: DIU38_006670, DIU38_006675, DIU38_018720, DIU38_018725, tkt (DIU38_028490).
7. Sedoheptulose 7-phosphate + D-Glyceraldehyde 3-phosphate <=> D-Erythrose 4-phosphate + D-Fructose 6-phosphate (R08575, EC 2.2.1.2). Catalysed by transaldolase: tal (DIU38_028480), fsa (DIU38_032725).
8. D-Erythrose 4-phosphate + D-Xylulose 5-phosphate <=> D-Fructose 6-phosphate + D-Glyceraldehyde 3-phosphate. D-Fructose 6-phosphate + D-Glyceraldehyde 3-phosphate <=> D-Erythrose 4-phosphate + D-Xylulose 5-phosphate (R01067, EC 2.2.1.1). Catalysed by transketolase: DIU38_006670, DIU38_006675, DIU38_018720, DIU38_018725, tkt.
9. D-Fructose 6-phosphate <=> alpha-D-Glucose 6-phosphate. alpha-D-Glucose 6-phosphate <=> D-Fructose 6-phosphate (R13199, EC 5.3.1.9). Catalysed by glucose-6-phosphate isomerase: DIU38_030730.
10. alpha-D-Glucose 6-phosphate <=> beta-D-Glucose 6-phosphate (R02739, EC 5.3.1.9). Catalysed by glucose-6-phosphate isomerase: DIU38_030730.

Citrate cycle (TCA cycle, Krebs cycle) (module M00009, complete in this genome)
1. Acetyl-CoA + Oxaloacetate <=> Citrate. Citrate + CoA <=> Acetyl-CoA + H2O + Oxaloacetate (R00351, EC 2.3.3.1). Catalysed by citrate synthase: DIU38_014115.
2. Citrate <=> Isocitrate. Citrate <=> cis-Aconitate + H2O (R01325, EC 4.2.1.3). Catalysed by aconitate hydratase A / 2-methylisocitrate dehydratase: DIU38_021505. Then: Isocitrate <=> cis-Aconitate + H2O (R01900, EC 4.2.1.3). Catalysed by aconitate hydratase A / 2-methylisocitrate dehydratase: DIU38_021505. Alternatively: Citrate <=> Isocitrate (R01324, EC 4.2.1.3). Catalysed by aconitate hydratase A / 2-methylisocitrate dehydratase: DIU38_021505.
3. Isocitrate <=> 2-Oxoglutarate. Isocitrate + NADP+ <=> Oxalosuccinate + NADPH + H+ (R01899, EC 1.1.1.42). Catalysed by isocitrate dehydrogenase: DIU38_000640. Then: Oxalosuccinate <=> 2-Oxoglutarate + CO2 (R00268, EC 1.1.1.42). Catalysed by isocitrate dehydrogenase: DIU38_000640. Alternatively: Isocitrate + NADP+ <=> 2-Oxoglutarate + CO2 + NADPH + H+ (R00267, EC 1.1.1.42). Catalysed by isocitrate dehydrogenase: DIU38_000640.
4. 2-Oxoglutarate + Enzyme N6-(lipoyl)lysine => [Dihydrolipoyllysine-residue succinyltransferase] S-succinyldihydrolipoyllysine. 2-Oxoglutarate + Thiamin diphosphate <=> 3-Carboxy-1-hydroxypropyl-ThPP + CO2 (R00621, EC 1.2.4.2). Catalysed by 2-oxoglutarate dehydrogenase E1 component: DIU38_021135. Then: 3-Carboxy-1-hydroxypropyl-ThPP + Enzyme N6-(lipoyl)lysine <=> [Dihydrolipoyllysine-residue succinyltransferase] S-succinyldihydrolipoyllysine + Thiamin diphosphate (R03316, EC 1.2.4.2). Catalysed by 2-oxoglutarate dehydrogenase E1 component: DIU38_021135. Alternatively: 2-Oxoglutarate + Enzyme N6-(lipoyl)lysine <=> [Dihydrolipoyllysine-residue succinyltransferase] S-succinyldihydrolipoyllysine + CO2 (R01700, EC 1.2.4.2). Catalysed by 2-oxoglutarate dehydrogenase E1 component: DIU38_021135.
5. [Dihydrolipoyllysine-residue succinyltransferase] S-succinyldihydrolipoyllysine => Succinyl-CoA + Enzyme N6-(dihydrolipoyl)lysine. Succinyl-CoA + Enzyme N6-(dihydrolipoyl)lysine <=> CoA + [Dihydrolipoyllysine-residue succinyltransferase] S-succinyldihydrolipoyllysine (R02570, EC 2.3.1.61). Catalysed by 2-oxoglutarate dehydrogenase E2 component (dihydrolipoamide succinyltransferase): DIU38_007490, odhB (DIU38_021130).
6. Enzyme N6-(dihydrolipoyl)lysine <=> Enzyme N6-(lipoyl)lysine. Enzyme N6-(dihydrolipoyl)lysine + NAD+ <=> Enzyme N6-(lipoyl)lysine + NADH + H+ (R07618, EC 1.8.1.4). Catalysed by dihydrolipoyl dehydrogenase: lpdA (DIU38_003685), lpdA (DIU38_030930).
7. Succinyl-CoA <=> Succinate. ATP + Succinate + CoA <=> ADP + Orthophosphate + Succinyl-CoA (R00405, EC 6.2.1.5). Catalysed by succinyl-CoA synthetase alpha subunit: sucD (DIU38_020075); succinyl-CoA synthetase beta subunit: sucC (DIU38_017570).
8. Succinate <=> Fumarate. Quinone + Succinate <=> Hydroquinone + Fumarate (R02164, EC 1.3.5.1). Catalysed by succinate dehydrogenase flavoprotein subunit: DIU38_029750; succinate dehydrogenase iron-sulfur subunit: DIU38_029755; succinate dehydrogenase cytochrome b subunit: DIU38_029745.
9. Fumarate <=> (S)-Malate. (S)-Malate <=> Fumarate + H2O (R01082, EC 4.2.1.2). Catalysed by fumarate hydratase, class II: fumC (DIU38_029675).
10. (S)-Malate <=> Oxaloacetate. (S)-Malate + Quinone <=> Oxaloacetate + Hydroquinone (R00361, EC 1.1.5.4). Catalysed by malate dehydrogenase (quinone): DIU38_010070.

Valine/isoleucine biosynthesis, pyruvate => valine / 2-oxobutanoate => isoleucine (module M00019, complete in this genome)
1. Pyruvate <=> (S)-2-Acetolactate. (S)-2-Acetolactate + CO2 <=> 2 Pyruvate (R00226, EC 2.2.1.6). Catalysed by acetolactate synthase I/II/III large subunit: ilvB (DIU38_003420), ilvB (DIU38_020985); acetolactate synthase I/III small subunit: ilvN (DIU38_020990).
2. (S)-2-Acetolactate <=> 3-Hydroxy-3-methyl-2-oxobutanoic acid (R05071, EC 1.1.1.86). Catalysed by ketol-acid reductoisomerase: ilvC (DIU38_020995).
3. 3-Hydroxy-3-methyl-2-oxobutanoic acid => (R)-2,3-Dihydroxy-3-methylbutanoate. (R)-2,3-Dihydroxy-3-methylbutanoate + NADP+ <=> 3-Hydroxy-3-methyl-2-oxobutanoic acid + NADPH + H+ (R04440, EC 1.1.1.86). Catalysed by ketol-acid reductoisomerase: ilvC.
* Alternative to steps 2-3: (S)-2-Acetolactate => (R)-2,3-Dihydroxy-3-methylbutanoate. (R)-2,3-Dihydroxy-3-methylbutanoate + NADP+ <=> (S)-2-Acetolactate + NADPH + H+ (R04439, EC 1.1.1.86). Catalysed by ketol-acid reductoisomerase: ilvC.
4. (R)-2,3-Dihydroxy-3-methylbutanoate <=> 3-Methyl-2-oxobutanoic acid. (R)-2,3-Dihydroxy-3-methylbutanoate <=> 3-Methyl-2-oxobutanoic acid + H2O (R04441, EC 4.2.1.9). Catalysed by dihydroxy-acid dehydratase: ilvD (DIU38_020980).
5. 3-Methyl-2-oxobutanoic acid <=> L-Valine. L-Valine + 2-Oxoglutarate <=> 3-Methyl-2-oxobutanoic acid + L-Glutamate (R01214, EC 2.6.1.42). Catalysed by branched-chain amino acid aminotransferase: DIU38_001225, DIU38_029380.
6. New starting compound: 2-Oxobutanoate <=> (S)-2-Aceto-2-hydroxybutanoate. Pyruvate + 2-Oxobutanoate <=> (S)-2-Aceto-2-hydroxybutanoate + CO2 (R08648, EC 2.2.1.6). Catalysed by acetolactate synthase I/II/III large subunit: ilvB; acetolactate synthase I/III small subunit: ilvN.
7. (S)-2-Aceto-2-hydroxybutanoate <=> (R)-3-Hydroxy-3-methyl-2-oxopentanoate (R05069, EC 1.1.1.86). Catalysed by ketol-acid reductoisomerase: ilvC.
8. (R)-3-Hydroxy-3-methyl-2-oxopentanoate => (R)-2,3-Dihydroxy-3-methylpentanoate. (R)-2,3-Dihydroxy-3-methylpentanoate + NADP+ <=> (R)-3-Hydroxy-3-methyl-2-oxopentanoate + NADPH + H+ (R05068, EC 1.1.1.86). Catalysed by ketol-acid reductoisomerase: ilvC.
9. (R)-2,3-Dihydroxy-3-methylpentanoate <=> (S)-3-Methyl-2-oxopentanoic acid. (R)-2,3-Dihydroxy-3-methylpentanoate <=> (S)-3-Methyl-2-oxopentanoic acid + H2O (R05070, EC 4.2.1.9). Catalysed by dihydroxy-acid dehydratase: ilvD.
10. (S)-3-Methyl-2-oxopentanoic acid <=> L-Isoleucine. L-Isoleucine + 2-Oxoglutarate <=> (S)-3-Methyl-2-oxopentanoic acid + L-Glutamate (R02199, EC 2.6.1.42). Catalysed by branched-chain amino acid aminotransferase: DIU38_001225, DIU38_029380.

De novo purine biosynthesis, PRPP + glutamine => IMP (module M00048, complete in this genome)
1. 5-Phospho-alpha-D-ribose 1-diphosphate + L-Glutamine <=> 5-Phosphoribosylamine. 5-Phosphoribosylamine + Diphosphate + L-Glutamate <=> L-Glutamine + 5-Phospho-alpha-D-ribose 1-diphosphate + H2O (R01072, EC 2.4.2.14). Catalysed by amidophosphoribosyltransferase: DIU38_018490.
2. 5-Phosphoribosylamine <=> 5'-Phosphoribosylglycinamide. ATP + 5-Phosphoribosylamine + Glycine <=> ADP + Orthophosphate + 5'-Phosphoribosylglycinamide (R04144, EC 6.3.4.13). Catalysed by phosphoribosylamine---glycine ligase: purD (DIU38_032460).
3. 5'-Phosphoribosylglycinamide <=> 5'-Phosphoribosyl-N-formylglycinamide. 10-Formyltetrahydrofolate + 5'-Phosphoribosylglycinamide <=> Tetrahydrofolate + 5'-Phosphoribosyl-N-formylglycinamide (R04325, EC 2.1.2.2). Catalysed by phosphoribosylglycinamide formyltransferase 1: purN (DIU38_032645).
4. 5'-Phosphoribosyl-N-formylglycinamide <=> 2-(Formamido)-N1-(5'-phosphoribosyl)acetamidine. ATP + 5'-Phosphoribosyl-N-formylglycinamide + L-Glutamine + H2O <=> ADP + Orthophosphate + 2-(Formamido)-N1-(5'-phosphoribosyl)acetamidine + L-Glutamate (R04463, EC 6.3.5.3). Catalysed by phosphoribosylformylglycinamidine synthase subunit PurS: purS (DIU38_005120); phosphoribosylformylglycinamidine synthase subunit PurQ / glutaminase: purQ (DIU38_021425); phosphoribosylformylglycinamidine synthase subunit PurL: purL (DIU38_003800).
5. 2-(Formamido)-N1-(5'-phosphoribosyl)acetamidine <=> Aminoimidazole ribotide. ATP + 2-(Formamido)-N1-(5'-phosphoribosyl)acetamidine <=> ADP + Orthophosphate + Aminoimidazole ribotide (R04208, EC 6.3.3.1). Catalysed by phosphoribosylformylglycinamidine cyclo-ligase: DIU38_003705.
6. Aminoimidazole ribotide <=> 5-Carboxyamino-1-(5-phospho-D-ribosyl)imidazole. ATP + Aminoimidazole ribotide + HCO3- <=> ADP + Orthophosphate + 5-Carboxyamino-1-(5-phospho-D-ribosyl)imidazole (R07404, EC 6.3.4.18). Catalysed by 5-(carboxyamino)imidazole ribonucleotide synthase: DIU38_013155.
7. 5-Carboxyamino-1-(5-phospho-D-ribosyl)imidazole <=> 1-(5-Phospho-D-ribosyl)-5-amino-4-imidazolecarboxylate (R07405, EC 5.4.99.18). Catalysed by 5-(carboxyamino)imidazole ribonucleotide mutase: purE (DIU38_013165).
8. 1-(5-Phospho-D-ribosyl)-5-amino-4-imidazolecarboxylate <=> 1-(5'-Phosphoribosyl)-5-amino-4-(N-succinocarboxamide)-imidazole. ATP + 1-(5-Phospho-D-ribosyl)-5-amino-4-imidazolecarboxylate + L-Aspartate <=> ADP + Orthophosphate + 1-(5'-Phosphoribosyl)-5-amino-4-(N-succinocarboxamide)-imidazole (R04591, EC 6.3.2.6). Catalysed by phosphoribosylaminoimidazole-succinocarboxamide synthase: DIU38_007455.
9. 1-(5'-Phosphoribosyl)-5-amino-4-(N-succinocarboxamide)-imidazole <=> 1-(5'-Phosphoribosyl)-5-amino-4-imidazolecarboxamide. 1-(5'-Phosphoribosyl)-5-amino-4-(N-succinocarboxamide)-imidazole <=> Fumarate + 1-(5'-Phosphoribosyl)-5-amino-4-imidazolecarboxamide (R04559, EC 4.3.2.2). Catalysed by adenylosuccinate lyase: purB (DIU38_012035).
10. 1-(5'-Phosphoribosyl)-5-amino-4-imidazolecarboxamide <=> 1-(5'-Phosphoribosyl)-5-formamido-4-imidazolecarboxamide. 10-Formyltetrahydrofolate + 1-(5'-Phosphoribosyl)-5-amino-4-imidazolecarboxamide <=> Tetrahydrofolate + 1-(5'-Phosphoribosyl)-5-formamido-4-imidazolecarboxamide (R04560, EC 2.1.2.3). Catalysed by phosphoribosylaminoimidazolecarboxamide formyltransferase / IMP cyclohydrolase: purH (DIU38_032635).
11. 1-(5'-Phosphoribosyl)-5-formamido-4-imidazolecarboxamide <=> IMP. IMP + H2O <=> 1-(5'-Phosphoribosyl)-5-formamido-4-imidazolecarboxamide (R01127, EC 3.5.4.10). Catalysed by phosphoribosylaminoimidazolecarboxamide formyltransferase / IMP cyclohydrolase: purH.

Glycolysis (Embden-Meyerhof pathway), glucose => pyruvate (module M00001, complete in this genome)
1. alpha-D-Glucose <=> alpha-D-Glucose 6-phosphate. ATP + alpha-D-Glucose <=> ADP + alpha-D-Glucose 6-phosphate (R01786, EC 2.7.1.2). Catalysed by glucokinase: DIU38_013440, DIU38_023450. Alternatively: Polyphosphate + alpha-D-Glucose <=> Polyphosphate + alpha-D-Glucose 6-phosphate (R02189, EC 2.7.1.63). Catalysed by polyphosphate glucokinase: DIU38_028495.
2. alpha-D-Glucose 6-phosphate <=> D-Fructose 6-phosphate. Reaction R13199 (DIU38_030730), as in step 9 of module M00004.
3. D-Fructose 6-phosphate <=> D-Fructose 1,6-bisphosphate. ATP + D-Fructose 6-phosphate <=> ADP + D-Fructose 1,6-bisphosphate (R00756, EC 2.7.1.11). Catalysed by 6-phosphofructokinase 1: pfkA (DIU38_002195), pfkA (DIU38_028690).
4. D-Fructose 1,6-bisphosphate <=> Glycerone phosphate + D-Glyceraldehyde 3-phosphate (R01068, EC 4.1.2.13). Catalysed by fructose-bisphosphate aldolase, class I: DIU38_013700; fructose-bisphosphate aldolase, class II: fbaA (DIU38_006960).
5. Glycerone phosphate <=> D-Glyceraldehyde 3-phosphate. D-Glyceraldehyde 3-phosphate <=> Glycerone phosphate (R01015, EC 5.3.1.1). Catalysed by triosephosphate isomerase (TIM): DIU38_013275.
6. D-Glyceraldehyde 3-phosphate <=> 3-Phospho-D-glyceroyl phosphate. D-Glyceraldehyde 3-phosphate + Orthophosphate + NAD+ <=> 3-Phospho-D-glyceroyl phosphate + NADH + H+ (R01061, EC 1.2.1.12). Catalysed by glyceraldehyde 3-phosphate dehydrogenase (phosphorylating): gap (DIU38_002185), gap (DIU38_020705).
7. 3-Phospho-D-glyceroyl phosphate <=> 3-Phospho-D-glycerate. ATP + 3-Phospho-D-glycerate <=> ADP + 3-Phospho-D-glyceroyl phosphate (R01512, EC 2.7.2.3). Catalysed by phosphoglycerate kinase: DIU38_020695.
8. 3-Phospho-D-glycerate <=> 2-Phospho-D-glycerate. 2-Phospho-D-glycerate <=> 3-Phospho-D-glycerate (R01518, EC 5.4.2.11, 5.4.2.12). Catalysed by 2,3-bisphosphoglycerate-dependent phosphoglycerate mutase: gpmA (DIU38_010270); 2,3-bisphosphoglycerate-independent phosphoglycerate mutase: DIU38_018435.
